A KEGG organism pathway
Organism: Pseudomonas putida S16 (Prokaryotes > Bacteria > other Gammaproteobacteria > Pseudomonas)
Genes are placed on KEGG's reference pathway by orthology. The organism may not use every step.

[Reaction sequence 1]
Step 1: Pyruvate => (S)-2-Acetolactate. (S)-2-Acetolactate + CO2 <=> 2 Pyruvate (R00226, EC 2.2.1.6). Catalysed by acetolactate synthase I/II/III large subunit: PPS_2311, PPS_2642, PPS_4103, PPS_4257, PPS_4523; acetolactate synthase I/III small subunit: PPS_4522.
Step 2: (S)-2-Acetolactate <=> 3-Hydroxy-3-methyl-2-oxobutanoic acid (R05071, EC 1.1.1.86). Catalysed by ketol-acid reductoisomerase: PPS_4521.
Step 3: 3-Hydroxy-3-methyl-2-oxobutanoic acid <=> (R)-2,3-Dihydroxy-3-methylbutanoate. (R)-2,3-Dihydroxy-3-methylbutanoate + NADP+ <=> 3-Hydroxy-3-methyl-2-oxobutanoic acid + NADPH + H+ (R04440, EC 1.1.1.86). Catalysed by ketol-acid reductoisomerase: PPS_4521.
Alternative to steps 2-3: (S)-2-Acetolactate => (R)-2,3-Dihydroxy-3-methylbutanoate. (R)-2,3-Dihydroxy-3-methylbutanoate + NADP+ <=> (S)-2-Acetolactate + NADPH + H+ (R04439, EC 1.1.1.86). Catalysed by ketol-acid reductoisomerase: PPS_4521.
Step 4: (R)-2,3-Dihydroxy-3-methylbutanoate => 3-Methyl-2-oxobutanoic acid. (R)-2,3-Dihydroxy-3-methylbutanoate <=> 3-Methyl-2-oxobutanoic acid + H2O (R04441, EC 4.2.1.9). Catalysed by dihydroxy-acid dehydratase: PPS_4974.
Step 5: 3-Methyl-2-oxobutanoic acid => L-Valine. L-Valine + 2-Oxoglutarate <=> 3-Methyl-2-oxobutanoic acid + L-Glutamate (R01214, EC 2.6.1.42). Catalysed by branched-chain amino acid aminotransferase: PPS_2571.
Step 6: New starting compound: 2-Oxobutanoate => (S)-2-Aceto-2-hydroxybutanoate. Pyruvate + 2-Oxobutanoate <=> (S)-2-Aceto-2-hydroxybutanoate + CO2 (R08648, EC 2.2.1.6). Catalysed by acetolactate synthase I/II/III large subunit: PPS_2311, PPS_2642, PPS_4103, PPS_4257, PPS_4523; acetolactate synthase I/III small subunit: PPS_4522.
Step 7: (S)-2-Aceto-2-hydroxybutanoate <=> (R)-3-Hydroxy-3-methyl-2-oxopentanoate (R05069, EC 1.1.1.86). Catalysed by ketol-acid reductoisomerase: PPS_4521.
Step 8: (R)-3-Hydroxy-3-methyl-2-oxopentanoate <=> (R)-2,3-Dihydroxy-3-methylpentanoate. (R)-2,3-Dihydroxy-3-methylpentanoate + NADP+ <=> (R)-3-Hydroxy-3-methyl-2-oxopentanoate + NADPH + H+ (R05068, EC 1.1.1.86). Catalysed by ketol-acid reductoisomerase: PPS_4521.
Step 9: (R)-2,3-Dihydroxy-3-methylpentanoate => (S)-3-Methyl-2-oxopentanoic acid. (R)-2,3-Dihydroxy-3-methylpentanoate <=> (S)-3-Methyl-2-oxopentanoic acid + H2O (R05070, EC 4.2.1.9). Catalysed by dihydroxy-acid dehydratase: PPS_4974.
Step 10: (S)-3-Methyl-2-oxopentanoic acid => L-Isoleucine. L-Isoleucine + 2-Oxoglutarate <=> (S)-3-Methyl-2-oxopentanoic acid + L-Glutamate (R02199, EC 2.6.1.42). Catalysed by branched-chain amino acid aminotransferase: PPS_2571.

[Reaction sequence 2]
Step 1: 3-Methyl-2-oxobutanoic acid + Acetyl-CoA => alpha-Isopropylmalate. alpha-Isopropylmalate + CoA <=> Acetyl-CoA + 3-Methyl-2-oxobutanoic acid + H2O (R01213, EC 2.3.3.13). Catalysed by 2-isopropylmalate synthase: PPS_1054, PPS_2298.
Step 2: alpha-Isopropylmalate <=> (2R,3S)-3-Isopropylmalate. alpha-Isopropylmalate <=> 2-Isopropylmaleate + H2O (R03968, EC 4.2.1.33). Catalysed by 3-isopropylmalate/(R)-2-methylmalate dehydratase large subunit: PPS_1574; 3-isopropylmalate/(R)-2-methylmalate dehydratase small subunit: PPS_1575. Then: (2R,3S)-3-Isopropylmalate <=> 2-Isopropylmaleate + H2O (R04001, EC 4.2.1.33). Catalysed by 3-isopropylmalate/(R)-2-methylmalate dehydratase large subunit: PPS_1574; 3-isopropylmalate/(R)-2-methylmalate dehydratase small subunit: PPS_1575.
Step 3: (2R,3S)-3-Isopropylmalate => 4-Methyl-2-oxopentanoate. (2R,3S)-3-Isopropylmalate + NAD+ <=> (2S)-2-Isopropyl-3-oxosuccinate + NADH + H+ (R04426, EC 1.1.1.85). Catalysed by 3-isopropylmalate dehydrogenase: PPS_1577. Then: 4-Methyl-2-oxopentanoate + CO2 <=> (2S)-2-Isopropyl-3-oxosuccinate (R01652). Non-enzymatic.

[Reaction sequence 3 (genes listed for only part of it)]
Step 1: Pyruvate => (R)-2-Methylmalate. Reaction R07399. No gene is listed for this step.
Step 2: (R)-2-Methylmalate => 2-Methylmaleate. (R)-2-Methylmalate <=> 2-Methylmaleate + H2O (R03896, EC 4.2.1.35). Catalysed by 3-isopropylmalate/(R)-2-methylmalate dehydratase large subunit: PPS_1574; 3-isopropylmalate/(R)-2-methylmalate dehydratase small subunit: PPS_1575.
Step 3: 2-Methylmaleate => D-erythro-3-Methylmalate. 2-Methylmaleate + H2O <=> D-erythro-3-Methylmalate (R03898, EC 4.2.1.35). Catalysed by 3-isopropylmalate/(R)-2-methylmalate dehydratase large subunit: PPS_1574; 3-isopropylmalate/(R)-2-methylmalate dehydratase small subunit: PPS_1575.
Step 4: D-erythro-3-Methylmalate => 2-Oxobutanoate. 2-Oxobutanoate + CO2 + NADH + H+ <=> D-erythro-3-Methylmalate + NAD+ (R00994, EC 1.1.1.85). Catalysed by 3-isopropylmalate dehydrogenase: PPS_1577.

[Further reactions]
L-Threonine => 2-Oxobutanoate. L-Threonine <=> 2-Oxobutanoate + Ammonia (R00996, EC 4.3.1.19). Catalysed by threonine dehydratase: PPS_0717, PPS_2925, PPS_4997; L-serine/L-threonine ammonia-lyase: PPS_2985.
3-Methyl-2-oxobutanoic acid <=> L-Valine. L-Valine + Pyruvate <=> 3-Methyl-2-oxobutanoic acid + L-Alanine (R01215, EC 2.6.1.66). Catalysed by alanine-synthesizing transaminase: PPS_1509.
3-Methyl-2-oxobutanoic acid => L-Valine. L-Valine + H2O + NAD+ <=> 3-Methyl-2-oxobutanoic acid + Ammonia + NADH + H+ (R01434, EC 1.4.1.9). Catalysed by leucine dehydrogenase: PPS_4442.
(S)-3-Methyl-2-oxopentanoic acid => L-Isoleucine. L-Isoleucine + NAD+ + H2O <=> (S)-3-Methyl-2-oxopentanoic acid + Ammonia + NADH + H+ (R02196, EC 1.4.1.9). Catalysed by leucine dehydrogenase: PPS_4442.
L-Leucine <=> 4-Methyl-2-oxopentanoate. L-Leucine + H2O + NAD+ <=> 4-Methyl-2-oxopentanoate + Ammonia + NADH + H+ (R01088, EC 1.4.1.9). Catalysed by leucine dehydrogenase: PPS_4442.
L-Leucine <=> 4-Methyl-2-oxopentanoate. L-Leucine + 2-Oxoglutarate <=> 4-Methyl-2-oxopentanoate + L-Glutamate (R01090, EC 2.6.1.42). Catalysed by branched-chain amino acid aminotransferase: PPS_2571.

[Compounds on the reference map, across all species]
Pyruvate; Acetyl-CoA; 2-Oxobutanoate; L-Leucine; 3-Methyl-2-oxobutanoic acid; L-Valine; L-Threonine; 4-Methyl-2-oxopentanoate; L-Isoleucine; (S)-3-Methyl-2-oxopentanoic acid; 2-Methylmaleate; alpha-Isopropylmalate; (R)-2-Methylmalate; 2-Isopropylmaleate; 3-Hydroxy-3-methyl-2-oxobutanoic acid; (2S)-2-Isopropyl-3-oxosuccinate; (R)-2,3-Dihydroxy-3-methylbutanoate; (2R,3S)-3-Isopropylmalate; (S)-2-Aceto-2-hydroxybutanoate; (R)-2,3-Dihydroxy-3-methylpentanoate; (S)-2-Acetolactate; D-erythro-3-Methylmalate; (R)-3-Hydroxy-3-methyl-2-oxopentanoate

This pathway is Valine, leucine and isoleucine biosynthesis - Pseudomonas putida S16.
KEGG pathway ppt00290
Class: Metabolism > Amino acid metabolism

[Modules complete in this genome]
Valine/isoleucine biosynthesis, pyruvate => valine / 2-oxobutanoate => isoleucine (M00019)
Isoleucine biosynthesis, threonine => 2-oxobutanoate => isoleucine (M00570)
Leucine biosynthesis, 2-oxoisovalerate => 2-oxoisocaproate (M00432)

[Related pathways]
Glycine, serine and threonine metabolism; Valine, leucine and isoleucine degradation; Pyruvate metabolism
